Lipoic acid metabolism in Bacillus thuringiensis Bt407
Subsystem of Path2Models BMID000000142354, a genome-scale metabolic model of Bacillus thuringiensis Bt407. It holds 4 reactions and 3 genes.
The model assigns no subsystems; reactions are grouped by the KEGG pathway of their KEGG reaction, so a group may be only a fragment of its pathway. Arrows are two-way because the pipeline did not curate directions.

reaction | equation | compartment | EC | gene rule | PMID
MNXR60507_i: octanoyl-[acp]:sulfur sulfurtransferase | 2 5'-deoxyadenosine + 2 L-methionine zwitterion + Lipoyl-[acp] <-> 2 S-adenosyl-L-methionine + 2 a sulfur acceptor + octanoyl-[acyl-carrier protein] | intracellular | 2.8.1.8 | BTB_c51970 | -
MNXR60506_i: protein N6-(octanoyl)lysine:sulfur sulfurtransferase | 2 5'-deoxyadenosine + 2 L-methionine zwitterion + a [lipoyl-carrier protein] N6-lipoyl-L-lysine <-> 2 S-adenosyl-L-methionine + Protein N6-(octanoyl)lysine + 2 a sulfur acceptor | intracellular | 2.8.1.8 | BTB_c51970 | -
MNXR60509_i: R07771 | AMP + a [lipoyl-carrier protein] N6-lipoyl-L-lysine <-> lipoyl-AMP(1-) + apoprotein | intracellular | 2.7.7.63 | BTB_c11540 or BTB_c43510 | -
MNXR8719_i: ATP:lipoate adenylyltransferase | H(+) + lipoate + ATP <-> diphosphate(3-) + lipoyl-AMP(1-) | intracellular | 2.7.7.63 | BTB_c11540 or BTB_c43510 | -